Zymomonas mobilis ZM4 (cnapy-org/CNApy-projects): Riboflavin metabolism
Organism: Zymomonas mobilis
10 reactions and 8 genes.
The model file names no subsystems; reactions are grouped by the subsystem or pathway that their identifiers have in BiGG, VMH, KEGG or MetaCyc, so a group may be only a fragment of its pathway.

1. 3,4-dihydroxy 2-butanone 4-phosphate synthase (R07281), EC 4.1.99.12
   D-Ribulose 5-phosphate => Formate; Methanoic acid; Formic acid + H+;Hydron + L-3,4-Dihydroxybutan-2-one 4-phosphate; 1-Deoxy-L-glycero-tetrulose 4-phosphate; 2-Hydroxy-3-oxobutyl phosphate  (cytoplasm)
   Genes: Q5NQA7
   KEGG R07281; MetaNetX MNXR97178

2. 6,7-dimethyl-8-ribityllumazine synthase (R04457), EC 2.5.1.78
   5-Amino-6-(1-D-ribitylamino)uracil; 5-Amino-6-(D-ribitylamino)uracil; 6-(1-D-Ribitylamino)-5-amino-2,4-dihydroxypyrimidine; 6-(1-D-Ribitylamino)-5-aminouracil; 4-(1-D-Ribitylamino)-5-amino-2,6-dihydroxypyrimidine + L-3,4-Dihydroxybutan-2-one 4-phosphate; 1-Deoxy-L-glycero-tetrulose 4-phosphate; 2-Hydroxy-3-oxobutyl phosphate => 2 H2O;Water + Orthophosphate; Phosphate; Phosphoric acid; Orthophosphoric acid + 6,7-Dimethyl-8-(D-ribityl)lumazine  (cytoplasm)
   Genes: Q5NQA8
   KEGG R04457; MetaNetX MNXR97501

3. riboflavin synthase (R00066), EC 2.5.1.9
   2 6,7-Dimethyl-8-(D-ribityl)lumazine => Riboflavin; Lactoflavin; 7,8-Dimethyl-10-ribitylisoalloxazine; Vitamin B2 + 5-Amino-6-(1-D-ribitylamino)uracil; 5-Amino-6-(D-ribitylamino)uracil; 6-(1-D-Ribitylamino)-5-amino-2,4-dihydroxypyrimidine; 6-(1-D-Ribitylamino)-5-aminouracil; 4-(1-D-Ribitylamino)-5-amino-2,6-dihydroxypyrimidine  (cytoplasm)
   Genes: Q5NQA6
   KEGG R00066; MetaNetX MNXR103430

4. riboflavin kinase (R00549), EC 2.7.1.26
   ATP; Adenosine 5'-triphosphate + Riboflavin; Lactoflavin; 7,8-Dimethyl-10-ribitylisoalloxazine; Vitamin B2 => ADP; Adenosine 5'-diphosphate + FMN; Riboflavin-5-phosphate; Flavin mononucleotide + H+;Hydron  (cytoplasm)
   Genes: Q5NQQ8
   KEGG R00549; MetaNetX MNXR103429

5. FMN adenylyltransferase (R00161), EC 2.7.7.2
   ATP; Adenosine 5'-triphosphate + FMN; Riboflavin-5-phosphate; Flavin mononucleotide + H+;Hydron => Diphosphate; Diphosphoric acid; Pyrophosphate; Pyrophosphoric acid; PPi + FAD; Flavin adenine dinucleotide  (cytoplasm)
   Genes: Q5NQQ8
   KEGG R00161; MetaNetX MNXR95501

6. acid phosphatase (R00548), EC 3.1.3.2, 3.1.3.102
   H2O;Water + FMN; Riboflavin-5-phosphate; Flavin mononucleotide => Orthophosphate; Phosphate; Phosphoric acid; Orthophosphoric acid + Riboflavin; Lactoflavin; 7,8-Dimethyl-10-ribitylisoalloxazine; Vitamin B2  (cytoplasm)
   Genes: P14924 or Q5NRG9
   KEGG R00000; MetaNetX MNXR00000

7. diaminohydroxyphosphoribosylaminopyrimidine deaminase (R03459), EC 3.5.4.26
   H2O;Water + H+;Hydron + 2,5-Diamino-6-(5-phospho-D-ribosylamino)pyrimidin-4(3H)-one; 2,5-Diamino-6-(1-D-ribosylamino)pyrimidin-4(3H)-one 5'-phosphate => Ammonia; NH3 + 5-Amino-6-(5'-phosphoribosylamino)uracil; 5-Amino-6-(ribosylamino)-2,4-(1H,3H)-pyrimidinedione 5'-phosphate; 5-Amino-6-(5-phosphoribosylamino)uracil  (cytoplasm)
   Genes: Q5NQA5
   KEGG R03459; MetaNetX MNXR141996

8. 5-amino-6-(5-phosphoribosylamino)uracil reductase (R03458), EC 1.1.1.193
   NADPH; TPNH; Reduced nicotinamide adenine dinucleotide phosphate + H+;Hydron + 5-Amino-6-(5'-phosphoribosylamino)uracil; 5-Amino-6-(ribosylamino)-2,4-(1H,3H)-pyrimidinedione 5'-phosphate; 5-Amino-6-(5-phosphoribosylamino)uracil => NADP+; NADP; Nicotinamide adenine dinucleotide phosphate; beta-Nicotinamide adenine dinucleotide phosphate; TPN; Triphosphopyridine nucleotide; beta-NADP+ + 5-Amino-6-(5'-phospho-D-ribitylamino)uracil; 5-Amino-2,6-dioxy-4-(5'-phospho-D-ribitylamino)pyrimidine; 5-Amino-6-(5-phospho-D-ribitylamino)uracil  (cytoplasm)
   Genes: Q5NQA5
   KEGG R03458; MetaNetX MNXR95898

9. Hydrolases (R07280), EC 3.1.3.-
   H2O;Water + 5-Amino-6-(5'-phospho-D-ribitylamino)uracil; 5-Amino-2,6-dioxy-4-(5'-phospho-D-ribitylamino)pyrimidine; 5-Amino-6-(5-phospho-D-ribitylamino)uracil => Orthophosphate; Phosphate; Phosphoric acid; Orthophosphoric acid + 5-Amino-6-(1-D-ribitylamino)uracil; 5-Amino-6-(D-ribitylamino)uracil; 6-(1-D-Ribitylamino)-5-amino-2,4-dihydroxypyrimidine; 6-(1-D-Ribitylamino)-5-aminouracil; 4-(1-D-Ribitylamino)-5-amino-2,6-dihydroxypyrimidine  (cytoplasm)
   KEGG R00000; MetaNetX MNXR00000

10. GTP cyclohydrolase II (R00425), EC 3.5.4.25
   3 H2O;Water + GTP; Guanosine 5'-triphosphate => Diphosphate; Diphosphoric acid; Pyrophosphate; Pyrophosphoric acid; PPi + Formate; Methanoic acid; Formic acid + 2 H+;Hydron + 2,5-Diamino-6-(5-phospho-D-ribosylamino)pyrimidin-4(3H)-one; 2,5-Diamino-6-(1-D-ribosylamino)pyrimidin-4(3H)-one 5'-phosphate  (cytoplasm)
   Genes: Q5NQA7 or Q5NLT8
   KEGG R00425; MetaNetX MNXR141834

Genes: Q5NQA7, Q5NLT8, Q5NQA5, Q5NQA8, Q5NQA6, Q5NQQ8, P14924, Q5NRG9